One subsystem of AGORA2 Veillonella parvula Te3 DSM 2008, a genome-scale metabolic model of Veillonella parvula Te3 DSM 2008, version 2.01: 4 reactions and 3 genes.

reaction | equation | compartment | EC | gene rule | PMID
4-Hydroxy-L-threonine synthase | H2O + O-Phospho-4-hydroxy-L-threonine => 4-Hydroxy-L-threonine + phosphate | cytosol | 4.2.3.1 | 479436.15.peg.1274 | -
Pyridoxamine Kinase | ATP + Pyridoxamine => ADP + H+ + Pyridoxamine 5-phosphate | cytosol | 2.7.1.35 | 479436.15.peg.480 | -
Pyridoxal Kinase | ATP + Pyridoxal => ADP + H+ + Pyridoxal 5-phosphate | cytosol | 2.7.1.35 | 479436.6.470_11.peg | -
Pyridoxine Kinase | ATP + Pyridoxine => ADP + H+ + Pyridoxine 5-phosphate | cytosol | 2.7.1.35 | 479436.15.peg.480 | -

Genes: 479436.15.peg.1274, 479436.15.peg.480, 479436.6.470_11.peg

Subsystem: Vitamin B6 metabolism